Path2Models BMID000000140563: Glucosinolate biosynthesis
Organism: Kineococcus radiotolerans (strain ATCC BAA-149 / DSM 14245 / SRS30216)
3 reactions and 3 genes.
The model assigns no subsystems; reactions are grouped by the KEGG pathway of their KEGG reaction, so a group may be only a fragment of its pathway. Arrows are two-way because the pipeline did not curate directions.

1. L-Valine:2-oxoglutarate aminotransferase (MNXR32586_i), EC 2.6.1.42, 2.6.1.6
   3-methyl-2-oxobutanoate + L-glutamate <-> L-valine zwitterion + 2-oxoglutarate  (intracellular)
   Genes: Krad_1353 or Krad_3601 or MetaCyc_GI4N_875_MONOMER
   KEGG R01214

2. L-Isoleucine:2-oxoglutarate aminotransferase (MNXR31743_i), EC 2.6.1.42, 2.6.1.67
   2-oxoglutarate + L-isoleucine zwitterion <-> (S)-3-methyl-2-oxovalerate + L-glutamate  (intracellular)
   Genes: Krad_1353 or MetaCyc_GI4N_875_MONOMER
   KEGG R02199

3. L-Leucine:2-oxoglutarate aminotransferase (MNXR31792_i), EC 2.6.1.42, 2.6.1.6, 2.6.1.67
   4-methyl-2-oxopentanoate + L-glutamate <-> L-leucine zwitterion + 2-oxoglutarate  (intracellular)
   Genes: Krad_1353 or MetaCyc_GI4N_875_MONOMER
   KEGG R01090

Genes: Krad_1353, Krad_3601, MetaCyc_GI4N_875_MONOMER